Exchange and demand reactions in an organism or community that the file does not name
Subsystem of bin_45 (msysbio/microbetag), a genome-scale metabolic model of an organism or community that the file does not name. It holds 44 reactions.

Boundary reactions, cytosol, leaves the system: Biomass.

Boundary reactions, extracellular space, both ways: Phosphatidylglycerol dioctadecanoyl; Methanol; fe3; Mg; gly-asn-L; Pyridoxal phosphate; Enterobactin; FMN; Heme; Calomide; phosphatidylethanolamine dioctadecanoyl; Mn2+; CO2; L-alanylglycine; Spermidine; Ca2+; Cd2+; Cu2+; Gramicidin S; Hg2+; Cobinamide; Ala-Leu; H+; met-L-ala-L; two linked disacharide pentapeptide murein units (uncrosslinked, middle of chain); ala-L-Thr-L; K+; Pb; Fe-enterochlin; TPP; Bactoprenyl diphosphate; L-Phenylalanine; H2O; O2; L-Isoleucine; L-Valine; Zn2+; mql7; Cl-; core oligosaccharide lipid A; BIOT; L-Histidine; Ubiquinone-8.